Lysine metabolism in Enterococcus faecium E1162
Subsystem of AGORA2 Enterococcus faecium E1162, a genome-scale metabolic model of Enterococcus faecium E1162, version 2.01. It holds 9 reactions and 11 genes.

- N2-Acetyl-L-aminoadipyl-delta-phosphate + NADPH => N2-Acetyl-L-aminoadipate semialdehyde + NADP+ + phosphate in the cytosol. Lysine biosynthesis AAA pathway 2/AcetylCoA to Lysine, encoded by EFME1162_RS20095 or E6A31_RS02070 [WP_002286873.1].
- H2O + Lysopine + NADP+ <=> H+ + L-lysine + NADPH + Pyruvate in the cytosol. N2-(D-1-carboxylethyl)-L-lysine:NADP+ oxidoreductase (L-lysine-forming), encoded by WP_002296027.1 or EFME1162_RS20515.
- H+ + L-lysine => 1,5-Diaminopentane + CO2 in the cytosol. lysine decarboxylase (EC 4.1.1.18), no gene assigned.
- L-Aspartate 4-semialdehyde + Pyruvate <=> 4-hydroxy-tetrahydrodipicolinate + H2O + H+ in the cytosol. 4-hydroxy-tetrahydrodipicolinate synthase, encoded by 535206.4.2084.peg.
- 4-hydroxy-tetrahydrodipicolinate + H+ + NADH <=> H2O + NAD+ + 2,3,4,5-Tetrahydrodipicolinate in the cytosol. 4-hydroxy-tetrahydrodipicolinate reductase, encoded by 535206.4.2083.peg.
- L-glutamate + H2O + H+ + 2,3,4,5-Tetrahydrodipicolinate => LL-2,6-Diaminoheptanedioate + 2-Oxoglutarate in the cytosol. L,L-diaminopimelate aminotransferase (irreversible), encoded by 535206.4.2082.peg.
- LL-2,6-Diaminoheptanedioate <=> meso-2,6-Diaminoheptanedioate in the cytosol. diaminopimelate epimerase (EC 5.1.1.7), encoded by WP_002286881.1 or EFME1162_RS20115.
- 2-Oxoglutarate + N6-Acetyl-LL-2,6-diaminoheptanedioate <=> N Acetyl L 2 amino 6 oxopimelate + L-glutamate in the cytosol. Acetyl-L,L-diaminopimelate aminotransferase (EC 2.6.1.-), encoded by 535206.4.2079.peg.
- H2O + N6-Acetyl-LL-2,6-diaminoheptanedioate => LL-2,6-Diaminoheptanedioate + Acetate in the cytosol. N-acetyl-L,L-diaminopimelate deacetylase irreversible, encoded by 535206.4.2085_17.peg.